Purine catabolism in Staphylococcus aureus A10102
Subsystem of AGORA2 Staphylococcus aureus A10102, a genome-scale metabolic model of Staphylococcus aureus A10102, version 2.01. It holds 10 reactions and 9 genes.

reaction | equation | compartment | EC | gene rule | PMID
5AIZCDC: 5aizc decarboxylase | 5-amino-1-(5-phospho-D-ribosyl)imidazole-4-carboxylate + H+ => 5-amino-1-(5-phospho-D-ribosyl)imidazole + CO2 | cytosol | 4.1.1.21 | (SAQG_RS09980 and SAQG_RS09975) or SAQG_RS09980 or SAQG_RS09975 | -
ADNUC: adenosine hydrolase | Adenosine + H2O => Adenine + D-ribose | cytosol | 3.2.2.8 | SAQG_RS06070 | -
PUNP2: Purine-Nucleoside Phosphorylase (Deoxyadenosine) | 2-deoxyadenosine + phosphate <=> 2-Deoxy-D-ribose 1-phosphate + Adenine | cytosol | 2.4.2.1 | SAQG_RS14505 or SAQG_RS17730 | -
PUNP4: Purine-Nucleoside Phosphorylase (Deoxyguanosine) | Deoxyguanosine + phosphate <=> 2-Deoxy-D-ribose 1-phosphate + Guanine | cytosol | 2.4.2.1, 2.4.2.4 | SAQG_RS14505 or SAQG_RS17730 | -
PUNP6: Purine-Nucleoside Phosphorylase (Deoxyinosine) | Deoxyinosine + phosphate <=> 2-Deoxy-D-ribose 1-phosphate + Hypoxanthine | cytosol | 2.4.2.1, 2.4.2.4 | SAQG_RS17730 or SAQG_RS14505 | -
PUNP5: Purine-Nucleoside Phosphorylase (Inosine) | Inosine + phosphate <=> Hypoxanthine + alpha-D-Ribose 1-phosphate | cytosol | 2.4.2.1, 2.4.2.15 | SAQG_RS14505 or SAQG_RS17730 | -
PUNP3: Purine-Nucleoside Phosphorylase (Guanosine) | Guanosine + phosphate <=> Guanine + alpha-D-Ribose 1-phosphate | cytosol | 2.4.2.1, 2.4.2.15 | SAQG_RS14505 or SAQG_RS17730 | -
NTD11: 5-Nucleotidase (IMP) | H2O + IMP => Inosine + phosphate | cytosol | 3.1.3.5, 3.1.3.99 | SAQG_RS12040 | -
XPPT: xanthine phosphoribosyltransferase | 5-Phospho-alpha-D-ribose 1-diphosphate + Xanthine => Diphosphate + Xanthosine 5-phosphate | cytosol | 2.4.2.22, 2.4.2.8 | 553601.3.1046.peg | -
XPPTr: Xanthine phosphoribosyltransferase, reversible | Diphosphate + Xanthosine 5-phosphate <=> 5-Phospho-alpha-D-ribose 1-diphosphate + Xanthine | cytosol | 2.4.2.22, 2.4.2.8 | SAQG_RS17265 or SAQG_RS10605 | -